2702.456 (emmamglass/bacterialvaginosis_interactions): Streptomycin biosynthesis
Organism: Gardnerella vaginalis
4 reactions and 5 genes.
The model file names no subsystems; reactions are grouped by the subsystem or pathway that their identifiers have in BiGG, VMH, KEGG or MetaCyc, so a group may be only a fragment of its pathway.
The model names genes by KEGG entries, such as pmo:Pmob_0855. These are probably homologs, not this organism's own genes.

reaction | equation | compartment | EC | gene rule | PMID
Hexokinase | ATP + D-Glucose ⇌ D-glucose-6-phosphate + ADP + H+ | cytosol | 2.7.1.1, 2.7.1.2 | pmo:Pmob_0855 or bks:BBKW_1887 | -
Dtdp-Glucose 4,6-Dehydratase | dTDPglucose → dTDP-4-oxo-6-deoxy-D-glucose + H2O | cytosol | 4.2.1.46 | gva:HMPREF0424_1177 | -
1D-myo-inositol-3-phosphate lyase (isomerizing) | 6-O-phosphonato-alpha-D-glucopyranose → Inositol 3-phosphate | cytosol | 5.5.1.4 | gva:HMPREF0424_1276 | -
Myo-Inositol-1(Or 4)-Monophosphatase | H2O + Inositol 3-phosphate → Phosphate + L-Inositol | cytosol | 3.1.3.25 | gvg:HMPREF0421_20796 | -

Genes: pmo:Pmob_0855, bks:BBKW_1887, gva:HMPREF0424_1177, gva:HMPREF0424_1276, gvg:HMPREF0421_20796